One subsystem of Lactobacillus plantarum strain A3 (Tjmoutinho/Lactobacillus), a genome-scale metabolic model of Lactiplantibacillus plantarum: 3 reactions and 3 genes.
The model file names no subsystems; reactions are grouped by the subsystem or pathway that their identifiers have in BiGG, VMH, KEGG or MetaCyc, so a group may be only a fragment of its pathway.

1. N-Acetyl-beta-alanine amidohydrolase, EC 3.5.1.21
   H2O + N-Acetyl-beta-alanine <-> Acetate + beta-Alanine  (cytosol)
   Genes: 1590_._339_._peg_._945

2. beta-alanyl-CoA ammonia-lyase (acryloyl-CoA-forming), EC 4.3.1.6
   beta-Alanyl-CoA <-> NH3 + Acrylyl-CoA  (cytosol)
   Genes: 1590_._339_._peg_._2748

3. L-aspartate 1-carboxy-lyase (beta-alanine-forming), EC 4.1.1.11, 4.1.1.15
   L-Aspartate + H+ -> CO2 + beta-Alanine  (cytosol)
   Genes: 1590_._339_._peg_._1192

Subsystem: beta-Alanine metabolism